Glycerophospholipid metabolism in Streptococcus sp. HMSC065C01
Subsystem of 1739422.0 (lanl/friendlyNets), a genome-scale metabolic model of Streptococcus sp. HMSC065C01. It holds 3 reactions and 1 gene.
The model file names no subsystems; reactions are grouped by the subsystem or pathway that their identifiers have in BiGG, VMH, KEGG or MetaCyc, so a group may be only a fragment of its pathway.

reaction | equation | compartment | EC | gene rule | PMID
rxn00612_c0: sn-Glycerol-3-phosphate:NADP+ 2-oxidoreductase | NADP + Glycerol-3-phosphate ⇌ Glycerone-phosphate + NADPH + H+ | cytosol | 1.1.1.94 | WP_049516434.1 | -
rxn00611_c0: sn-Glycerol-3-phosphate:NAD+ 2-oxidoreductase | NAD + Glycerol-3-phosphate ⇌ NADH + H+ + Glycerone-phosphate | cytosol | 1.1.1.8, 1.1.1.94 | WP_049516434.1 | -
rxn00621_c0: CTP:sn-glycerol-3-phosphate cytidylyltransferase | CTP + Glycerol-3-phosphate → PPi + CDPglycerol | cytosol | 2.7.7.39 | - | -